One subsystem of Generated by homology with MetaCyc database (JunGeng/Microbiota-D3), a genome-scale metabolic model of Anaerobutyricum hallii DSM 3353: 4 reactions and 3 genes.

reaction | equation | compartment | EC | gene rule | PMID
dCDP kinase | ATP + dCDP → ADP + dCTP | system | 2.7.4.6 | KDJ91_RS03105 | -
dTMP synthase;thymidylate synthase;5,10-methylenetetrahydrofolate:dUMP C-methyltransferase | dUMP + (-)CH2H4folate → DIHYDROFOLATE-GLU-N + dTMP | system | 2.1.1.45 | thyA | -
thymidylate kinase;dTMP kinase | ATP + dTMP → ADP + dTDP | system | 2.7.4.12, 2.7.4.13, 2.7.4.9 | WP_005344553.1 | -
dTDP kinase | ATP + dTDP → ADP + dTTP | system | 2.7.4.6 | KDJ91_RS03105 | -

Subsystem: superpathway of pyrimidine deoxyribonucleotides de novo biosynthesis (E. coli)